iKS1317_legacy (sulheim/iKS1317): Membrane Lipid Metabolism
Organism: Streptomyces coelicolor A3(2)
41 reactions and 35 genes.
The model file names no subsystems; reactions are grouped by the subsystem or pathway that their identifiers have in BiGG, VMH, KEGG or MetaCyc, so a group may be only a fragment of its pathway.

- CoA + 3-Oxooctadecanoyl-CoA <=> Palmitoyl-CoA (n-C16:0CoA) + Acetyl-CoA in the cytoplasm. acetyl-CoA acyltransferase (hexadecanoyl-CoA) (r), encoded by SCO1324 or SCO6027 or SCO6701 or SCO6967.
- 2 Acetyl-CoA <=> CoA + Acetoacetyl-CoA in the cytoplasm. acetyl-CoA C-acetyltransferase (EC 2.3.1.9), encoded by SCO3079 or SCO4502 or SCO5399 or SCO6731 or SCO6788.
- H+ + Acetoacetyl-CoA + NADH <=> NAD+ + (S)-3-Hydroxybutanoyl-CoA in the cytoplasm. 3-hydroxyacyl-CoA dehydrogenase (acetoacetyl-CoA) (EC 1.1.1.35), encoded by SCO6732.
- (S)-3-Hydroxybutanoyl-CoA <=> H2O + Crotonoyl-CoA in the cytoplasm. 3-hydroxyacyl-CoA dehydratase (3-hydroxybutanoyl-CoA) (EC 4.2.1.150, 4.2.1.17, 4.2.1.55), encoded by SCO6732 or SCO4384.
- FAD + Butanoyl-CoA <=> Crotonoyl-CoA + FADH2 in the cytoplasm. acyl-CoA dehydrogenase (butanoyl-CoA) (EC 1.3.3.6, 1.3.8.1, 1.3.8.7), encoded by SCO1690 or SCO2774 or SCO6787.
- Acetyl-CoA + Butanoyl-CoA <=> CoA + 3-Oxohexanoyl-CoA in the cytoplasm. acetyl-CoA C-acyltransferase (butanoyl-CoA) (r) (EC 2.3.1.16, 2.3.1.9), encoded by SCO1324 or SCO6027 or SCO6701 or SCO6967.
- H+ + 3-Oxohexanoyl-CoA + NADH <=> NAD+ + (S)-3-Hydroxyhexanoyl-CoA in the cytoplasm. 3-hydroxyacyl-CoA dehydrogenase (3-oxohexanoyl-CoA) (EC 1.1.1.211, 1.1.1.35), encoded by SCO6732.
- (S)-3-Hydroxyhexanoyl-CoA <=> H2O + trans-Hex-2-enoyl-CoA in the cytoplasm. 3-hydroxyacyl-CoA dehydratase (3-hydroxyhexanoyl-CoA) (EC 4.2.1.17, 4.2.1.74), encoded by SCO6732 or SCO4384.
- Hexanoyl-CoA (n-C6:0CoA) + FAD <=> trans-Hex-2-enoyl-CoA + FADH2 in the cytoplasm. acyl-CoA dehydrogenase (hexanoyl-CoA) (EC 1.3.99.3), encoded by SCO1690 or SCO2774 or SCO6787.
- Hexanoyl-CoA (n-C6:0CoA) + Acetyl-CoA <=> CoA + 3-Oxooctanoyl-CoA in the cytoplasm. acetyl-CoA C-acyltransferase (hexanoyl-CoA) (r) (EC 2.3.1.9), encoded by SCO1324 or SCO6027 or SCO6701 or SCO6967.
- 3-Oxooctanoyl-CoA + H+ + NADH <=> (S)-3-Hydroxyoctanoyl-CoA + NAD+ in the cytoplasm. 3-hydroxyacyl-CoA dehydrogenase (3-oxooctanoyl-CoA) (EC 1.1.1.211, 1.1.1.35), encoded by SCO6732.
- (S)-3-Hydroxyoctanoyl-CoA <=> H2O + trans-Oct-2-enoyl-CoA in the cytoplasm. 3-hydroxyacyl-CoA dehydratase (3-hydroxyoctanoyl-CoA) (EC 4.2.1.17, 4.2.1.74), encoded by SCO6732 or SCO4384.
- FAD + Octanoyl-CoA (n-C8:0CoA) <=> trans-Oct-2-enoyl-CoA + FADH2 in the cytoplasm. acyl-CoA dehydrogenase (octanoyl-CoA) (EC 1.3.3.6, 1.3.8.7, 1.3.8.8), encoded by SCO1690 or SCO2774 or SCO6787.
- Acetyl-CoA + Octanoyl-CoA (n-C8:0CoA) <=> CoA + 3-Oxodecanoyl-CoA in the cytoplasm. acetyl-CoA C-acyltransferase (octanoyl-CoA) (r) (EC 2.3.1.16, 2.3.1.9), encoded by SCO1324 or SCO6027 or SCO6701 or SCO6967.
- H+ + 3-Oxodecanoyl-CoA + NADH <=> NAD+ + (S)-3-Hydroxydecanoyl-CoA in the cytoplasm. 3-hydroxyacyl-CoA dehydrogenase (3-oxodecanoyl-CoA) (EC 1.1.1.211, 1.1.1.35), encoded by SCO6732.
- (S)-3-Hydroxydecanoyl-CoA <=> H2O + trans-Dec-2-enoyl-CoA in the cytoplasm. 3-hydroxyacyl-CoA dehydratase (3-hydroxydecanoyl-CoA) (EC 4.2.1.17, 4.2.1.74), encoded by SCO6732 or SCO4384.
- FAD + Decanoyl-CoA (n-C10:0CoA) <=> trans-Dec-2-enoyl-CoA + FADH2 in the cytoplasm. acyl-CoA dehydrogenase (decanoyl-CoA) (EC 1.3.99.3), encoded by SCO1690 or SCO2774 or SCO6787.
- Acetyl-CoA + Decanoyl-CoA (n-C10:0CoA) <=> CoA + 3-Oxododecanoyl-CoA in the cytoplasm. acetyl-CoA C-acyltransferase (decanoyl-CoA) (r) (EC 2.3.1.9), encoded by SCO1324 or SCO6027 or SCO6701 or SCO6967.
- H+ + 3-Oxododecanoyl-CoA + NADH <=> NAD+ + (S)-3-Hydroxydodecanoyl-CoA in the cytoplasm. 3-hydroxyacyl-CoA dehydrogenase (3-oxododecanoyl-CoA) (EC 1.1.1.211, 1.1.1.35), encoded by SCO6732.
- (S)-3-Hydroxydodecanoyl-CoA <=> H2O + trans-Dodec-2-enoyl-CoA in the cytoplasm. 3-hydroxyacyl-CoA dehydratase (3-hydroxydodecanoyl-CoA) (EC 4.2.1.17, 4.2.1.74), encoded by SCO6732 or SCO4384.
- Dodecanoyl-CoA (n-C12:0CoA) + FAD <=> trans-Dodec-2-enoyl-CoA + FADH2 in the cytoplasm. acyl-CoA dehydrogenase (dodecanoyl-CoA) (EC 1.3.3.6, 1.3.8.7, 1.3.8.8), encoded by SCO1690 or SCO2774 or SCO6787.
- Acetyl-CoA + Dodecanoyl-CoA (n-C12:0CoA) <=> CoA + 3-Oxotetradecanoyl-CoA in the cytoplasm. acetyl-CoA C-acyltransferase (dodecanoyl-CoA) (r) (EC 2.3.1.16, 2.3.1.9), encoded by SCO1324 or SCO6027 or SCO6701 or SCO6967.
- 3-Oxotetradecanoyl-CoA + H+ + NADH <=> (S)-3-Hydroxytetradecanoyl-CoA + NAD+ in the cytoplasm. 3-hydroxyacyl-CoA dehydrogenase (3-oxotetradecanoyl-CoA) (EC 1.1.1.211, 1.1.1.35), encoded by SCO6732.
- (S)-3-Hydroxytetradecanoyl-CoA <=> H2O + trans-Tetradec-2-enoyl-CoA in the cytoplasm. 3-hydroxyacyl-CoA dehydratase (3-hydroxytetradecanoyl-CoA) (EC 4.2.1.17, 4.2.1.74), encoded by SCO6732 or SCO4384.
- FAD + Tetradecanoyl-CoA (n-C14:0CoA) <=> trans-Tetradec-2-enoyl-CoA + FADH2 in the cytoplasm. acyl-CoA dehydrogenase (tetradecanoyl-CoA) (EC 1.3.3.6, 1.3.8.7, 1.3.8.8), encoded by SCO1690 or SCO2774 or SCO6787.
- Tetradecenoyl-CoA (n-C14:1CoA) <=> trans-Tetradec-2-enoyl-CoA in the cytoplasm. 3-cis-2-trans-enoyl-CoA isomerase (EC 5.3.3.8), encoded by SCO6732.
- Acetyl-CoA + Tetradecanoyl-CoA (n-C14:0CoA) <=> CoA + 3-Oxohexadecanoyl-CoA in the cytoplasm. acetyl-CoA C-acyltransferase (tetradecanoyl-CoA) (r) (EC 2.3.1.155, 2.3.1.16, 2.3.1.9), encoded by SCO1324 or SCO6027 or SCO6701 or SCO6967.
- H+ + 3-Oxohexadecanoyl-CoA + NADH <=> NAD+ + (S)-3-Hydroxyhexadecanoyl-CoA in the cytoplasm. 3-hydroxyacyl-CoA dehydrogenase (3-oxohexadecanoyl-CoA) (EC 1.1.1.211, 1.1.1.35), encoded by SCO6732.
- (S)-3-Hydroxyhexadecanoyl-CoA <=> H2O + trans-Hexadec-2-enoyl-CoA in the cytoplasm. 3-hydroxyacyl-CoA dehydratase (3-hydroxyhexadecanoyl-CoA) (EC 4.2.1.17, 4.2.1.74), encoded by SCO6732 or SCO4384.
- Palmitoyl-CoA (n-C16:0CoA) + FAD <=> trans-Hexadec-2-enoyl-CoA + FADH2 in the cytoplasm. acyl-CoA dehydrogenase (hexadecanoyl-CoA) (EC 1.3.3.6, 1.3.8.7, 1.3.8.8), encoded by SCO1690 or SCO2774 or SCO6787.
- Hexadecenoyl-CoA (n-C16:1CoA) <=> trans-Hexadec-2-enoyl-CoA in the cytoplasm. 3-cis-2-trans-enoyl-CoA isomerase (EC 5.3.3.8), encoded by SCO6732.
- Acetyl-CoA + Bicarbonate + ATP => Phosphate + Malonyl-CoA + H+ + ADP in the cytoplasm. acetyl-CoA carboxylase (EC 6.4.1.2), encoded by (SCO2445 or (SCO5535 and SCO5536)) and (SCO2777 or SCO4921 or SCO6271).
- Malonyl-CoA + acyl carrier protein <=> CoA + Malonyl-[acyl-carrier protein] in the cytoplasm. Malonyl-CoA-ACP transacylase (EC 2.3.1.-, 2.3.1.0, 2.3.1.39), encoded by SCO2387 and (SCO2389 or SCO0549 or SCO1267 or SCO1272).
- Malonyl-[acyl-carrier protein] + H+ + Acetyl-ACP => Acetoacetyl-ACP + CO2 + acyl carrier protein in the cytoplasm. beta-ketoacyl-ACP synthase (EC 2.3.1.-, 2.3.1.179, 2.3.1.180), encoded by SCO0548 or SCO2390 or SCO1266 or SCO3248.
- Acetyl-CoA + acyl carrier protein <=> CoA + Acetyl-ACP in the cytoplasm. Acetyl-CoA ACP transacylase (EC 2.3.1.-, 2.3.1.179, 2.3.1.180), encoded by (SCO1271 or SCO2388 or SCO6564) and (SCO2389 or SCO0549 or SCO1267 or SCO1272).
- Acetyl-CoA + Malonyl-[acyl-carrier protein] + H+ => CoA + CO2 + Acetoacetyl-ACP in the cytoplasm. beta-ketoacyl-ACP synthase (2) (EC 2.3.1.180), encoded by (SCO1271 or SCO2388 or SCO6564 or SCO3246 or SCO6826 or SCP1233B) and (SCO2389 or SCO0549 or SCO1267 or SCO1272).
- Malonyl-[acyl-carrier protein] + H+ => CO2 + Acetyl-ACP in the cytoplasm. Malonyl-ACP decarboxylase (EC 2.3.1, 4.1.1.87), encoded by SCO0548.
- Stearoyl-CoA (n-C18:0CoA) + FAD <=> trans-Octadec-2-enoyl-CoA + FADH2 in the cytoplasm. acyl-CoA dehydrogenase (octadecanoyl-CoA), encoded by SCO1690 or SCO2774 or SCO6787.
- Octadecenoyl-CoA (n-C18:1CoA) <=> trans-Octadec-2-enoyl-CoA in the cytoplasm. 3-cis-2-trans-enoyl-CoA isomerase (EC 5.3.3.8), encoded by SCO6732.
- (S)-3-Hydroxyoctadecanoyl-CoA <=> H2O + trans-Octadec-2-enoyl-CoA in the cytoplasm. 3-hydroxyacyl-CoA dehydratase (3-hydroxyoctadecanoyl-CoA) (EC 4.2.1.134, 4.2.1.17), encoded by SCO6732 or SCO4384.
- H+ + 3-Oxooctadecanoyl-CoA + NADH <=> (S)-3-Hydroxyoctadecanoyl-CoA + NAD+ in the cytoplasm. 3-hydroxyacyl-CoA dehydrogenase (3-oxooctadecanoyl-CoA) (EC 1.1.1.35), encoded by SCO6732.